One subsystem of AGORA2 Klebsiella pneumoniae PR04, a genome-scale metabolic model of Klebsiella pneumoniae PR04, version 2.01: 5 reactions and 5 genes.
Reactions are grouped by the subsystem they have in other AGORA2 strains.

reaction | equation | compartment | EC | gene rule | PMID
NADH:hydroxylamine oxidoreductase | H2O + NAD+ + Ammonium <=> 2 H+ + Hydroxylamine + NADH | cytoplasm | - | WP_025860922.1 or G421_RS15090 | -
nitric oxide dioxygenase | NADH + 2 Nitric oxide + 2 O2 => H+ + NAD+ + 2 Nitrate | cytoplasm | 1.14.12.17 | 1279040.3.3569_88.peg | -
nitrate reductase NADH | H+ + NADH + Nitrate => H2O + NAD+ + Nitrite | cytoplasm | 1.7.1.1 | 1279040.3.1204_37.peg or 1279040.3.1205_34.peg | -
nitrate reductase NADPH | H+ + NADPH + Nitrate => H2O + NADP+ + Nitrite | cytoplasm | 1.7.1.3 | 1279040.3.1204_37.peg or 1279040.3.1205_34.peg | -
nitric oxide dioxygenase | NADPH + 2 Nitric oxide + 2 O2 => H+ + NADP+ + 2 Nitrate | cytoplasm | 1.14.12.17 | 1279040.3.3569_88.peg | -

Genes: WP_025860922.1, G421_RS15090, 1279040.3.3569_88.peg, 1279040.3.1204_37.peg, 1279040.3.1205_34.peg

Subsystem: Nitrogen metabolism